Sulfur cycle - Burkholderia sp. MS455
KEGG pathway buv01320
Organism: Burkholderia sp. MS455 (Prokaryotes > Bacteria > Betaproteobacteria > Burkholderia)
Derived from the reference map by orthology, which does not show that the pathway is active here.
Only part of this genome's gene assignments is listed here.
Class: Pathway map

[Assimilatory sulfate reduction, sulfate => H2S (module M00176, complete in this genome)]
1. Sulfate => Adenylyl sulfate. ATP + Sulfate <=> Diphosphate + Adenylyl sulfate (R00529, EC 2.7.7.4). Catalysed by sulfate adenylyltransferase subunit 1: FPJ27_32830; sulfate adenylyltransferase subunit 2: cysD (FPJ27_32835).
2. Adenylyl sulfate => 3'-Phosphoadenylyl sulfate. ATP + Adenylyl sulfate <=> ADP + 3'-Phosphoadenylyl sulfate (R00509, EC 2.7.1.25). Catalysed by adenylylsulfate kinase: cysC (FPJ27_31125).
3. 3'-Phosphoadenylyl sulfate => Sulfite. Reaction R02021.
4. Sulfite => Hydrogen sulfide. Reaction R00858 or R00859.

[Further reactions]
* Thiosulfate => Sulfate. Thiosulfate + 5 H2O + 8 Ferricytochrome c <=> 2 Sulfate + 8 Ferrocytochrome c + 10 H+ (R10151). Catalysed by sulfane dehydrogenase subunit SoxC: soxC (FPJ27_02440).

[Modules complete in this genome]
* Assimilatory sulfate reduction, sulfate => H2S (M00176)
